One subsystem of target_model_Cluster29_nrps (kaist-sbml/gem), a genome-scale metabolic model of an organism or community that the file does not name: 8 reactions and 36 genes.

reaction | equation | compartment | EC | gene rule | PMID
Glycolaldehyde dehydrogenase | Glycolaldehyde + NAD+ + H2O => 2 H+ + NADH + Glycolate | cytoplasm | 1.2.1.21 | SVEN_RS26395 or SVEN_RS10005 or SVEN_RS35375 or SVEN_RS05885 or SVEN_RS06470 or SVEN_RS12415 or SVEN_RS22155 or SVEN_RS01540 or SVEN_RS22740 or SVEN_RS00585 or SVEN_RS27650 or SVEN_RS26525 or SVEN_RS00940 or SVEN_RS16190 or SVEN_RS02380 or SVEN_RS33565 or SVEN_RS15285 or SVEN_RS26455 | -
Aminomethyltransferase | 5-Formyltetrahydrofolate + H+ => H2O + 5,10-Methenyltetrahydrofolate | cytoplasm | 2.1.2.10 | SVEN_RS14980 | -
methenyltetrahydrofolate cyclohydrolase | 5,10-Methenyltetrahydrofolate + H2O <=> H+ + 10-Formyltetrahydrofolate | cytoplasm | 1.5.1.15, 3.5.4.9 | SVEN_RS22320 or SVEN_RS35920 | -
formyltetrahydrofolate deformylase | H2O + 10-Formyltetrahydrofolate => 5,6,7,8-Tetrahydrofolate + H+ + Formate | cytoplasm | 3.5.1.10 | SVEN_RS20960 | -
Glycine Cleavage System | NAD+ + Glycine + 5,6,7,8-Tetrahydrofolate => NADH + Ammonium + 5,10-Methylenetetrahydrofolate + CO2 | cytoplasm | 1.4.4.2, 1.8.1.4, 2.1.2.10 | (SVEN_RS34225 and SVEN_RS34090 and SVEN_RS18435 and SVEN_RS04665 and SVEN_RS25520 and SVEN_RS25525) or SVEN_RS22785 or SVEN_RS00720 or SVEN_RS09055 or SVEN_RS18435 | -
methylenetetrahydrofolate dehydrogenase (NADP) | NADP+ + 5,10-Methylenetetrahydrofolate <=> 5,10-Methenyltetrahydrofolate + NADPH | cytoplasm | 1.5.1.5 | SVEN_RS22320 or SVEN_RS35920 | -
Tetrahydrofolate aminomethyltransferase | H2O + 5,10-Methenyltetrahydrofolate => H+ + 5-Formyltetrahydrofolate | cytoplasm | 2.1.2.10 | SVEN_RS24890 or SVEN_RS22395 or SVEN_RS25515 or SVEN_RS24890 or SVEN_RS22395 or SVEN_RS25515 | -
5,10-methylenetetrahydrofolate reductase (NADH) | 2 H+ + 5,10-Methylenetetrahydrofolate + NADH => NAD+ + 5-Methyltetrahydrofolate | cytoplasm | 1.5.1.20 | SVEN_RS08655 or SVEN_RS20250 | -

Genes: SVEN_RS14980, SVEN_RS20960, SVEN_RS26395, SVEN_RS10005, SVEN_RS35375, SVEN_RS05885, SVEN_RS06470, SVEN_RS12415, SVEN_RS22155, SVEN_RS01540, SVEN_RS22740, SVEN_RS00585, SVEN_RS27650, SVEN_RS26525, SVEN_RS00940, SVEN_RS16190, SVEN_RS02380, SVEN_RS33565, SVEN_RS15285, SVEN_RS26455, SVEN_RS34225, SVEN_RS34090, SVEN_RS18435, SVEN_RS04665, SVEN_RS25520, SVEN_RS25525, SVEN_RS22785, SVEN_RS00720, SVEN_RS09055, SVEN_RS22320, SVEN_RS35920, SVEN_RS08655, SVEN_RS20250, SVEN_RS24890, SVEN_RS22395, SVEN_RS25515

Subsystem: Folate Metabolism